Threonine and Homoserine Biosynthesis in Nocardia farcinica IFM 10152
Subsystem of Nocardia_farcinica_IFM_10152_SEED_model (yw595/SEED), a genome-scale metabolic model of Nocardia farcinica IFM 10152. It holds 4 reactions and 4 genes.

1. L-Homoserine:NAD+ oxidoreductase, EC 1.1.1.3
   NAD + L-Homoserine <-> NADH + H+ + L-Aspartate4-semialdehyde  (cytosol)
   Genes: peg.1084

2. O-Phospho-L-homoserine phospho-lyase (adding water), EC 4.2.99.2
   H2O + O-Phospho-L-homoserine -> Phosphate + H+ + L-Threonine  (cytosol)
   Genes: peg.1085

3. ATP:L-aspartate 4-phosphotransferase, EC 2.7.2.4
   ATP + L-Aspartate + H+ <-> ADP + 4-Phospho-L-aspartate  (cytosol)
   Genes: peg.389

4. L-Aspartate-4-semialdehyde:NADP+ oxidoreductase (phosphorylating), EC 1.2.1.11
   NADPH + 4-Phospho-L-aspartate -> NADP + Phosphate + L-Aspartate4-semialdehyde  (cytosol)
   Genes: peg.390

Genes: peg.1084, peg.1085, peg.389, peg.390